One subsystem of Methylocystis_spSB2 (SergioBordel/ModelsMethanotrophs), a genome-scale metabolic model of an organism or community that the file does not name: 38 reactions and 19 genes.
The model file names no subsystems; reactions are grouped by the subsystem or pathway that their identifiers have in BiGG, VMH, KEGG or MetaCyc, so a group may be only a fragment of its pathway.

- NADP + R-3-hydroxypalmitoyl-acyl-carrierprotein- <=> NADPH + 3-oxohexadecanoyl-acp in the cytosol_0. (3R)-3-Hydroxypalmitoyl-[acyl-carrier-protein]:NADP+ oxidoreductase (EC 1.1.1.100, 2.3.1.85, 2.3.1.86), encoded by 6666666.375241.peg.341 or 6666666.375241.peg.522 or 6666666.375241.peg.2714 or 6666666.375241.peg.2846 or 6666666.375241.peg.2880 or 6666666.375241.peg.341 or 6666666.375241.peg.522 or 6666666.375241.peg.2714 or 6666666.375241.peg.2846 or 6666666.375241.peg.2880 or 6666666.375241.peg.341 or 6666666.375241.peg.522 or 6666666.375241.peg.2714 or 6666666.375241.peg.2846 or 6666666.375241.peg.2880 or 6666666.375241.peg.341 or 6666666.375241.peg.522 or 6666666.375241.peg.2714 or 6666666.375241.peg.2846 or 6666666.375241.peg.2880.
- NADP + D-3-Hydroxydodecanoyl-[acp] <=> NADPH + 3-oxododecanoyl-acp in the cytosol_0. (3R)-3-Hydroxydodecanoyl-[acyl-carrier-protein]:NADP+ oxidoreductase (EC 1.1.1.100, 2.3.1.85, 2.3.1.86), encoded by 6666666.375241.peg.341 or 6666666.375241.peg.522 or 6666666.375241.peg.2714 or 6666666.375241.peg.2846 or 6666666.375241.peg.2880 or 6666666.375241.peg.341 or 6666666.375241.peg.522 or 6666666.375241.peg.2714 or 6666666.375241.peg.2846 or 6666666.375241.peg.2880 or 6666666.375241.peg.341 or 6666666.375241.peg.522 or 6666666.375241.peg.2714 or 6666666.375241.peg.2846 or 6666666.375241.peg.2880 or 6666666.375241.peg.341 or 6666666.375241.peg.522 or 6666666.375241.peg.2714 or 6666666.375241.peg.2846 or 6666666.375241.peg.2880.
- NADP + (R)-3-Hydroxydecanoyl-[acyl-carrier protein] <=> NADPH + H+ + 3-oxodecanoyl-acp in the cytosol_0. (3R)-3-Hydroxydecanoyl-[acyl-carrier-protein]:NADP+ oxidoreductase (EC 1.1.1.100, 2.3.1.85, 2.3.1.86), encoded by 6666666.375241.peg.341 or 6666666.375241.peg.522 or 6666666.375241.peg.2714 or 6666666.375241.peg.2846 or 6666666.375241.peg.2880 or 6666666.375241.peg.341 or 6666666.375241.peg.522 or 6666666.375241.peg.2714 or 6666666.375241.peg.2846 or 6666666.375241.peg.2880 or 6666666.375241.peg.341 or 6666666.375241.peg.522 or 6666666.375241.peg.2714 or 6666666.375241.peg.2846 or 6666666.375241.peg.2880 or 6666666.375241.peg.341 or 6666666.375241.peg.522 or 6666666.375241.peg.2714 or 6666666.375241.peg.2846 or 6666666.375241.peg.2880.
- NADP + D-3-Hydroxyhexanoyl-[acp] <=> NADPH + 3-Oxohexanoyl-[acp] in the cytosol_0. (3R)-3-Hydroxyhexanoyl-[acyl-carrier-protein]:NADP+ oxidoreductase (EC 1.1.1.100, 2.3.1.85, 2.3.1.86), encoded by 6666666.375241.peg.341 or 6666666.375241.peg.522 or 6666666.375241.peg.2714 or 6666666.375241.peg.2846 or 6666666.375241.peg.2880 or 6666666.375241.peg.341 or 6666666.375241.peg.522 or 6666666.375241.peg.2714 or 6666666.375241.peg.2846 or 6666666.375241.peg.2880 or 6666666.375241.peg.341 or 6666666.375241.peg.522 or 6666666.375241.peg.2714 or 6666666.375241.peg.2846 or 6666666.375241.peg.2880 or 6666666.375241.peg.341 or 6666666.375241.peg.522 or 6666666.375241.peg.2714 or 6666666.375241.peg.2846 or 6666666.375241.peg.2880.
- NADP + (R)-3-Hydroxybutanoyl-[acyl-carrier protein] <=> NADPH + Acetoacetyl-ACP in the cytosol_0. (3R)-3-Hydroxybutanoyl-[acyl-carrier protein]:NADP+ oxidoreductase (EC 1.1.1.100, 2.3.1.85, 2.3.1.86), encoded by 6666666.375241.peg.341 or 6666666.375241.peg.522 or 6666666.375241.peg.2714 or 6666666.375241.peg.2846 or 6666666.375241.peg.2880 or 6666666.375241.peg.341 or 6666666.375241.peg.522 or 6666666.375241.peg.2714 or 6666666.375241.peg.2846 or 6666666.375241.peg.2880 or 6666666.375241.peg.341 or 6666666.375241.peg.522 or 6666666.375241.peg.2714 or 6666666.375241.peg.2846 or 6666666.375241.peg.2880 or 6666666.375241.peg.341 or 6666666.375241.peg.522 or 6666666.375241.peg.2714 or 6666666.375241.peg.2846 or 6666666.375241.peg.2880.
- ATP + CoA + Palmitate => PPi + AMP + H+ + Palmitoyl-CoA in the cytosol_0. Palmitate:CoA ligase (AMP-forming) (EC 6.2.1.3), no gene assigned.
- CoA + H+ + hexadecanoyl-acp <=> Palmitoyl-CoA + ACP in the cytosol_0. Acyl carrier protein acetyltransferase, encoded by 6666666.375241.peg.524 or 6666666.375241.peg.524.
- H+ + Malonyl-CoA + ACP <=> CoA + Malonyl-acyl-carrierprotein- in the cytosol_0. Malonyl CoA acyl carrier protein S malonyltransferase (EC 2.3.1.39, 2.3.1.85, 2.3.1.86), encoded by 6666666.375241.peg.524 or 6666666.375241.peg.524.
- Butyryl-ACP + Malonyl-acyl-carrierprotein- => CO2 + 3-Oxohexanoyl-[acp] + ACP in the cytosol_0. butyryl acyl carrier protein malonyl acyl carrier protein C acyltransferase decarboxylating (EC 2.3.1.179, 2.3.1.180, 2.3.1.41), encoded by 6666666.375241.peg.1646 or 6666666.375241.peg.846 or 6666666.375241.peg.334 or 6666666.375241.peg.1764 or 6666666.375241.peg.3673 or 6666666.375241.peg.519 or 6666666.375241.peg.3434 or 6666666.375241.peg.1646 or 6666666.375241.peg.846 or 6666666.375241.peg.334 or 6666666.375241.peg.1224 or 6666666.375241.peg.791 or 6666666.375241.peg.1764 or 6666666.375241.peg.3673 or 6666666.375241.peg.519 or 6666666.375241.peg.1764 or 6666666.375241.peg.3673 or 6666666.375241.peg.519.
- Acetyl-CoA + ACP <=> CoA + Acetyl-ACP in the cytosol_0. acetyl-CoA:[acyl-carrier-protein] S-acetyltransferase (EC 2.3.1.179, 2.3.1.180, 2.3.1.38), encoded by 6666666.375241.peg.1646 or 6666666.375241.peg.846 or 6666666.375241.peg.334 or 6666666.375241.peg.1646 or 6666666.375241.peg.846 or 6666666.375241.peg.334 or 6666666.375241.peg.1764 or 6666666.375241.peg.3673 or 6666666.375241.peg.519 or 6666666.375241.peg.1764 or 6666666.375241.peg.3673 or 6666666.375241.peg.519 or 6666666.375241.peg.1764 or 6666666.375241.peg.3673 or 6666666.375241.peg.519.
- Malonyl-acyl-carrierprotein- + Acetyl-ACP => CO2 + Acetoacetyl-ACP + ACP in the cytosol_0. Acyl acyl carrier protein malonyl acyl carrier protein C acyltransferase decarboxylating (EC 2.3.1.179, 2.3.1.180, 2.3.1.41), encoded by 6666666.375241.peg.1646 or 6666666.375241.peg.846 or 6666666.375241.peg.334 or 6666666.375241.peg.1764 or 6666666.375241.peg.3673 or 6666666.375241.peg.519 or 6666666.375241.peg.3434 or 6666666.375241.peg.1646 or 6666666.375241.peg.846 or 6666666.375241.peg.334 or 6666666.375241.peg.1224 or 6666666.375241.peg.791 or 6666666.375241.peg.1764 or 6666666.375241.peg.3673 or 6666666.375241.peg.519 or 6666666.375241.peg.1764 or 6666666.375241.peg.3673 or 6666666.375241.peg.519.
- H+ + Hexanoyl-ACP + Malonyl-acyl-carrierprotein- => CO2 + 3-oxooctanoyl-acp + ACP in the cytosol_0. hexanoyl acyl carrier protein malonyl acyl carrier protein C acyltransferase decarboxylating (EC 2.3.1.179, 2.3.1.180, 2.3.1.41), encoded by 6666666.375241.peg.1646 or 6666666.375241.peg.846 or 6666666.375241.peg.334 or 6666666.375241.peg.1764 or 6666666.375241.peg.3673 or 6666666.375241.peg.519 or 6666666.375241.peg.3434 or 6666666.375241.peg.1646 or 6666666.375241.peg.846 or 6666666.375241.peg.334 or 6666666.375241.peg.1224 or 6666666.375241.peg.791 or 6666666.375241.peg.1764 or 6666666.375241.peg.3673 or 6666666.375241.peg.519 or 6666666.375241.peg.1764 or 6666666.375241.peg.3673 or 6666666.375241.peg.519.
- NADP + (R)-3-Hydroxyoctanoyl-[acyl-carrier protein] <=> NADPH + H+ + 3-oxooctanoyl-acp in the cytosol_0. (3R)-3-Hydroxyoctanoyl-[acyl-carrier-protein]:NADP+ oxidoreductase (EC 1.1.1.100, 2.3.1.85, 2.3.1.86), encoded by 6666666.375241.peg.341 or 6666666.375241.peg.522 or 6666666.375241.peg.2714 or 6666666.375241.peg.2846 or 6666666.375241.peg.2880 or 6666666.375241.peg.341 or 6666666.375241.peg.522 or 6666666.375241.peg.2714 or 6666666.375241.peg.2846 or 6666666.375241.peg.2880 or 6666666.375241.peg.341 or 6666666.375241.peg.522 or 6666666.375241.peg.2714 or 6666666.375241.peg.2846 or 6666666.375241.peg.2880 or 6666666.375241.peg.341 or 6666666.375241.peg.522 or 6666666.375241.peg.2714 or 6666666.375241.peg.2846 or 6666666.375241.peg.2880.
- Decanoyl-ACP + Malonyl-acyl-carrierprotein- => CO2 + 3-oxododecanoyl-acp + ACP in the cytosol_0. Decanoyl acyl carrier protein malonyl acyl carrier protein C acyltransferase decarboxylating (EC 2.3.1.179, 2.3.1.180, 2.3.1.41), encoded by 6666666.375241.peg.1646 or 6666666.375241.peg.846 or 6666666.375241.peg.334 or 6666666.375241.peg.1764 or 6666666.375241.peg.3673 or 6666666.375241.peg.519 or 6666666.375241.peg.3434 or 6666666.375241.peg.1646 or 6666666.375241.peg.846 or 6666666.375241.peg.334 or 6666666.375241.peg.1224 or 6666666.375241.peg.791 or 6666666.375241.peg.1764 or 6666666.375241.peg.3673 or 6666666.375241.peg.519 or 6666666.375241.peg.1764 or 6666666.375241.peg.3673 or 6666666.375241.peg.519.
- Dodecanoyl-ACP + Malonyl-acyl-carrierprotein- => CO2 + 3-oxotetradecanoyl-acp + ACP in the cytosol_0. dodecanoyl acyl carrier protein malonyl acyl carrier protein C acyltransferase decarboxylating (EC 2.3.1.179, 2.3.1.180, 2.3.1.41), no gene assigned.
- NADP + HMA <=> NADPH + 3-oxotetradecanoyl-acp in the cytosol_0. 3R 3 Hydroxytetradecanoyl acyl carrier protein NADP plus oxidoreductase (EC 1.1.1.100, 2.3.1.85, 2.3.1.86), encoded by 6666666.375241.peg.341 or 6666666.375241.peg.522 or 6666666.375241.peg.2714 or 6666666.375241.peg.2846 or 6666666.375241.peg.2880 or 6666666.375241.peg.341 or 6666666.375241.peg.522 or 6666666.375241.peg.2714 or 6666666.375241.peg.2846 or 6666666.375241.peg.2880 or 6666666.375241.peg.341 or 6666666.375241.peg.522 or 6666666.375241.peg.2714 or 6666666.375241.peg.2846 or 6666666.375241.peg.2880 or 6666666.375241.peg.341 or 6666666.375241.peg.522 or 6666666.375241.peg.2714 or 6666666.375241.peg.2846 or 6666666.375241.peg.2880.
- Myristoyl-ACP + Malonyl-acyl-carrierprotein- => CO2 + 3-oxohexadecanoyl-acp + ACP in the cytosol_0. Tetradecanoyl acyl carrier protein malonyl acyl carrier protein C acyltransferase decarboxylating (EC 2.3.1.179, 2.3.1.180, 2.3.1.41), encoded by 6666666.375241.peg.1764 or 6666666.375241.peg.3673 or 6666666.375241.peg.519 or 6666666.375241.peg.1646 or 6666666.375241.peg.846 or 6666666.375241.peg.334 or 6666666.375241.peg.3434 or 6666666.375241.peg.1646 or 6666666.375241.peg.846 or 6666666.375241.peg.334 or 6666666.375241.peg.1224 or 6666666.375241.peg.791 or 6666666.375241.peg.1764 or 6666666.375241.peg.3673 or 6666666.375241.peg.519 or 6666666.375241.peg.1764 or 6666666.375241.peg.3673 or 6666666.375241.peg.519.
- Octanoyl-ACP + Malonyl-acyl-carrierprotein- => CO2 + 3-oxodecanoyl-acp + ACP in the cytosol_0. Octanoyl acyl carrier protein malonyl acyl carrier protein C acyltransferase decarboxylating (EC 2.3.1.179, 2.3.1.180, 2.3.1.41), encoded by 6666666.375241.peg.1764 or 6666666.375241.peg.3673 or 6666666.375241.peg.519 or 6666666.375241.peg.1646 or 6666666.375241.peg.846 or 6666666.375241.peg.334 or 6666666.375241.peg.3434 or 6666666.375241.peg.1646 or 6666666.375241.peg.846 or 6666666.375241.peg.334 or 6666666.375241.peg.1224 or 6666666.375241.peg.791 or 6666666.375241.peg.1764 or 6666666.375241.peg.3673 or 6666666.375241.peg.519 or 6666666.375241.peg.1764 or 6666666.375241.peg.3673 or 6666666.375241.peg.519.
- hexadecanoyl-acp + Malonyl-acyl-carrierprotein- => 3-Oxooctadecanoyl-acp + CO2 + ACP in the cytosol_0. 3oxoacyl-acp synthase (c18:0) (EC 2.3.1.-, 2.3.1.179, 2.3.1.41), no gene assigned.
- 3-Oxooctadecanoyl-acp + NADPH <=> R-3-Hydroxyoctadecanoyl-acp + NADP in the cytosol_0. 3oxoacyl-acp reductase (c18:0) (EC 1.1.1.100), no gene assigned.
- R-3-Hydroxyoctadecanoyl-acp => H2O + (2E)-Octadecenoyl-[acp] in the cytosol_0. 3hydroxyacyl-acp dehydratase (c18:0) (EC 4.2.1.-), no gene assigned.
- NADH + H+ + (2E)-Octadecenoyl-[acp] => NAD + Stearoyl-[acyl-carrier protein] in the cytosol_0. rxn07579 (EC 1.3.1.-, 1.3.1.9), no gene assigned.
- H2O + Stearoyl-[acyl-carrier protein] => ocdca + ACP in the cytosol_0. rxn11700 (EC 3.1.2.14), no gene assigned.
- ATP + Acetyl-CoA + H2CO3 => ADP + Phosphate + H+ + Malonyl-CoA in the cytosol_0. Acetyl-CoA:carbon-dioxide ligase (ADP-forming) (EC 6.4.1.2), encoded by 6666666.375241.peg.1289.
- (R)-3-Hydroxybutanoyl-[acyl-carrier protein] => H2O + But-2-enoyl-[acyl-carrier protein] in the cytosol_0. (3R)-3-Hydroxybutanoyl-[acyl-carrier-protein] hydro-lyase (EC 4.2.1.58), no gene assigned.
- NADH + 2 H+ + But-2-enoyl-[acyl-carrier protein] => NAD + Butyryl-ACP in the cytosol_0. Butyryl acyl carrier protein malonyl CoA C acyltransferasedecarboxylating oxoacyl and enoyl reducing (EC 1.3.1.9, 2.3.1.86), encoded by 6666666.375241.peg.1223 or 6666666.375241.peg.241 or 6666666.375241.peg.792 or 6666666.375241.peg.1223 or 6666666.375241.peg.241 or 6666666.375241.peg.792.
- D-3-Hydroxydodecanoyl-[acp] => H2O + (2E)-Dodecenoyl-[acp] in the cytosol_0. (3R)-3-Hydroxybutanoyl-[acyl-carrier-protein] hydro-lyase (EC 2.3.1.85, 2.3.1.86, 4.2.1.58), no gene assigned.
- NADH + 2 H+ + (2E)-Dodecenoyl-[acp] => NAD + Dodecanoyl-ACP in the cytosol_0. Dodecanoyl acyl carrier protein malonyl CoA C acyltransferasedecarboxylating oxoacyl and enoyl reducing (EC 1.3.1.9, 2.3.1.86), encoded by 6666666.375241.peg.1223 or 6666666.375241.peg.241 or 6666666.375241.peg.792 or 6666666.375241.peg.1223 or 6666666.375241.peg.241 or 6666666.375241.peg.792.
- (R)-3-Hydroxydecanoyl-[acyl-carrier protein] => H2O + (2E)-Decenoyl-[acp] in the cytosol_0. (3R)-3-Hydroxybutanoyl-[acyl-carrier-protein] hydro-lyase (EC 2.3.1.85, 2.3.1.86, 4.2.1.58), no gene assigned.
- NADH + 2 H+ + (2E)-Decenoyl-[acp] => NAD + Decanoyl-ACP in the cytosol_0. Decanoyl acyl carrier protein malonyl CoA C acyltransferasedecarboxylating oxoacyl and enoyl reducing (EC 1.3.1.9, 2.3.1.86), encoded by 6666666.375241.peg.1223 or 6666666.375241.peg.241 or 6666666.375241.peg.792 or 6666666.375241.peg.1223 or 6666666.375241.peg.241 or 6666666.375241.peg.792.
- (R)-3-Hydroxyoctanoyl-[acyl-carrier protein] => H2O + (2E)-Octenoyl-[acp] in the cytosol_0. (3R)-3-Hydroxybutanoyl-[acyl-carrier-protein] hydro-lyase (EC 2.3.1.85, 2.3.1.86, 4.2.1.58), no gene assigned.
- NADH + H+ + (2E)-Octenoyl-[acp] => NAD + Octanoyl-ACP in the cytosol_0. Octanoyl acyl carrier protein malonyl CoA C acyltransferasedecarboxylating oxoacyl and enoyl reducing (EC 1.3.1.9, 2.3.1.86), encoded by 6666666.375241.peg.1223 or 6666666.375241.peg.241 or 6666666.375241.peg.792 or 6666666.375241.peg.1223 or 6666666.375241.peg.241 or 6666666.375241.peg.792.
- D-3-Hydroxyhexanoyl-[acp] => H2O + (2E)-Hexenoyl-[acp] in the cytosol_0. (3R)-3-Hydroxybutanoyl-[acyl-carrier-protein] hydro-lyase (EC 2.3.1.85, 2.3.1.86, 4.2.1.58), no gene assigned.
- NADH + H+ + (2E)-Hexenoyl-[acp] => NAD + Hexanoyl-ACP in the cytosol_0. Hexanoyl acyl carrier protein malonyl CoA C acyltransferasedecarboxylating oxoacyl and enoyl reducing (EC 1.3.1.9, 2.3.1.86), encoded by 6666666.375241.peg.1223 or 6666666.375241.peg.241 or 6666666.375241.peg.792 or 6666666.375241.peg.1223 or 6666666.375241.peg.241 or 6666666.375241.peg.792.
- HMA => H2O + (2E)-Tetradecenoyl-[acp] in the cytosol_0. (3R)-3-Hydroxypalmitoyl-[acyl-carrier-protein] hydro-lyase (EC 2.3.1.85, 2.3.1.86, 4.2.1.59), no gene assigned.
- NADH + 2 H+ + (2E)-Tetradecenoyl-[acp] => NAD + Myristoyl-ACP in the cytosol_0. Tetradecanoyl acyl carrier protein malonyl CoA C acyltransferasedecarboxylating oxoacyl and enoyl reducing (EC 1.3.1.9, 2.3.1.86), encoded by 6666666.375241.peg.1223 or 6666666.375241.peg.241 or 6666666.375241.peg.792 or 6666666.375241.peg.1223 or 6666666.375241.peg.241 or 6666666.375241.peg.792.
- R-3-hydroxypalmitoyl-acyl-carrierprotein- => H2O + (2E)-Hexadecenoyl-[acp] in the cytosol_0. (3R)-3-Hydroxypalmitoyl-[acyl-carrier-protein] hydro-lyase (EC 2.3.1.85, 2.3.1.86, 4.2.1.61), no gene assigned.
- NADH + H+ + (2E)-Hexadecenoyl-[acp] => NAD + hexadecanoyl-acp in the cytosol_0. Hexadecanoyl acyl carrier protein malonyl CoA C acyltransferasedecarboxylating oxoacyl and enoyl reducing (EC 1.3.1.9, 2.3.1.86), encoded by 6666666.375241.peg.1223 or 6666666.375241.peg.241 or 6666666.375241.peg.792 or 6666666.375241.peg.1223 or 6666666.375241.peg.241 or 6666666.375241.peg.792.

Genes: 6666666.375241.peg.1646, 6666666.375241.peg.846, 6666666.375241.peg.334, 6666666.375241.peg.1764, 6666666.375241.peg.3673, 6666666.375241.peg.519, 6666666.375241.peg.3434, 6666666.375241.peg.1224, 6666666.375241.peg.791, 6666666.375241.peg.1223, 6666666.375241.peg.241, 6666666.375241.peg.792, 6666666.375241.peg.524, 6666666.375241.peg.341, 6666666.375241.peg.522, 6666666.375241.peg.2714, 6666666.375241.peg.2846, 6666666.375241.peg.2880, 6666666.375241.peg.1289

Subsystem: Fatty acid biosynthesis